GCF_001421785 (apachecolab/GEM-Generation-Pipeline): Fatty Acid Metabolism
Organism: an organism or community that the file does not name
108 reactions and 4 genes.
The model file names no subsystems; reactions are grouped by the subsystem or pathway that their identifiers have in BiGG, VMH, KEGG or MetaCyc, so a group may be only a fragment of its pathway.

reaction | equation | compartment | EC | gene rule | PMID
Acyl CoA dehydrogenase  acyl CoA dehydrogenase  oleicyl CoA   C181d9 | FAD + Octadecenoyl-CoA (n-C18:1CoA) <=> FADH2 + Trans cis octadeca 2 9 dienoyl CoA | cytosol | - | - | -
3 hydroxyacyl CoA dehydratase  3 hydroxy  9Z  octadecenyl CoA | S 3 hydroxy 9Z octadecenyl CoA <=> H2O + Trans cis octadeca 2 9 dienoyl CoA | cytosol | - | WP_056423511.1 | -
3 hydroxyacyl CoA dehydratase  3 hydroxy  11Z  octadecenyl CoA | 3 hydroxy 11Z octadecenyl CoA <=> H2O + Trans cis octadeca 2 11 dienoyl CoA | cytosol | - | WP_056423511.1 | -
Acyl CoA dehydrogenase  vaccenyl CoA | FAD + Vaccenyl coenzyme A <=> FADH2 + Trans cis octadeca 2 11 dienoyl CoA | cytosol | - | - | -
3 hydroxyacyl CoA dehydratase  3 hydroxy  9Z  hexadecenyl CoA | S 3 hydroxy 9Z hexadecenyl CoA <=> H2O + (E)-hexadec-2-enoyl-CoA | cytosol | - | WP_056423511.1 | -
Acyl CoA dehydrogenase  cis hexadec 9 enoyl CoA | FAD + Hexadecenoyl-CoA (n-C16:1CoA) <=> FADH2 + (E)-hexadec-2-enoyl-CoA | cytosol | - | - | -
3 hydroxyacyl CoA dehydratase  3 hydroxy  7Z  tetradecenyl CoA | S 3 hydroxy 7Z tetradecenyl CoA <=> H2O + Trans cis tetradeca 2 7 dienoyl CoA | cytosol | - | WP_056423511.1 | -
Acyl CoA dehydrogenase  cis tetradec 7 enoyl CoA | FAD + Tetradecenoyl-CoA (n-C14:1CoA) <=> FADH2 + Trans cis tetradeca 2 7 dienoyl CoA | cytosol | - | - | -
3 hydroxyacyl CoA dehydratase  3 hydroxy  5Z  dodedecenyl CoA | S 3 hydroxy 5Z dodedecenyl CoA <=> Trans cis dodedeca 2 5 dienoyl CoA + H2O | cytosol | - | WP_056423511.1 | -
Acyl CoA dehydrogenase  cis dodedec 5 enoyl CoA  C121d5 | Cis dodedec 5 enoyl CoA + FAD + H+ <=> Trans cis dodedeca 2 5 dienoyl CoA + FADH2 | cytosol | - | - | -
3 hydroxyacyl CoA dehydratase  3 hydroxy  7Z  hexadecenyl CoA | S 3 hydroxy 7Z hexadecenyl CoA <=> H2O + Trans cis hexadeca 2 7 dienoyl CoA | cytosol | - | WP_056423511.1 | -
Acyl CoA dehydrogenase  cis hexadec 7 enoyl CoA | FAD + Cis hexadec 7 enoyl CoA <=> FADH2 + Trans cis hexadeca 2 7 dienoyl CoA | cytosol | - | - | -
3 hydroxyacyl CoA dehydratase  3 hydroxy  5Z  tetradecenyl CoA | 3-hydroxy-(5Z)-dodecenoyl-CoA <=> H2O + Trans cis tetradeca 2 5 dienoyl CoA | cytosol | - | WP_056423511.1 | -
Acyl CoA dehydrogenase  cis tetradec 5 enoyl CoA | FAD + Cis tetradec 5 enoyl CoATetradecenoyl CoA n C141d5CoA <=> FADH2 + Trans cis tetradeca 2 5 dienoyl CoA | cytosol | - | - | -
3 hydroxyacyl CoA dehydratase  3 hydroxy  9Z 12Z  octadec dienyl CoA | S 3 hydroxy 9Z 12Z octadecedienyl CoA <=> H2O + Trans cis cis octadeca 2 9 12 trienoyl CoA | cytosol | - | WP_056423511.1 | -
Acyl CoA dehydrogenase  linoleic coenzyme A | FAD + Linoleic coenzyme A <=> FADH2 + Trans cis cis octadeca 2 9 12 trienoyl CoA + 2 H+ | cytosol | - | - | -
3 hydroxyacyl CoA dehydratase  3 hydroxy  7Z 10Z  hexadec dienyl CoA | 3-hydroxy-(7Z,10Z)-hexadecadienoyl-CoA <=> H2O + Trans cis cis hexadeca 2 7 10 trienoyl CoA | cytosol | - | WP_056423511.1 | -
Acyl CoA dehydrogenase  cis cis hexadec 7 10 dienoyl CoA | FAD + Cis cis hexadec 7 10 dienoyl CoA <=> FADH2 + Trans cis cis hexadeca 2 7 10 trienoyl CoA | cytosol | - | - | -
3 hydroxyacyl CoA dehydratase  3 hydroxy  5Z 8Z  tetradec dienyl CoA | S 3 hydroxy 5Z 8Z tetradecedienyl CoA <=> H2O + Trans cis cis tetradec 2 5 8 trienoyl CoA | cytosol | - | WP_056423511.1 | -
Acyl CoA dehydrogenase  cis cis tetradec 5 8 dienoyl CoA | FAD + Cis cis tetradec 5 8 dienoyl CoA <=> FADH2 + Trans cis cis tetradec 2 5 8 trienoyl CoA | cytosol | - | - | -
3 hydroxyacyl CoA dehydratase  3 hydroxy  6Z  dodedecenyl CoA | S 3 hydroxy 6Z dodedecenyl CoA <=> Trans cis dodedec 2 6 dienoyl CoA + H2O | cytosol | - | WP_056423511.1 | -
Fatty acid CoA ligase  octadecenoate transport via vectoral Co A coupling | ATP [cytosol] + CoA [cytosol] + H+ [periplasm] + Vaccenic acid [periplasm] => AMP [cytosol] + H+ [cytosol] + Diphosphate [cytosol] + Vaccenyl coenzyme A [cytosol] | several | - | - | -
Palmitoyl Coenzyme A Hydrolase | H2O + Vaccenyl coenzyme A => CoA + H+ + Vaccenic acid | cytosol | - | WP_056424312.1 | -
Fatty acid CoA ligase  linoleic acid transport via vectoral Co A coupling | ATP [cytosol] + CoA [cytosol] + H+ [periplasm] + Linoleic acid (all cis C18:2) n-6 [periplasm] => AMP [cytosol] + H+ [cytosol] + Linoleic coenzyme A [cytosol] + Diphosphate [cytosol] | several | - | - | -
Linoleoyl-CoA hydrolase (18:2(9Z,12Z)) | H2O + Linoleic coenzyme A => CoA + H+ + Linoleic acid (all cis C18:2) n-6 | cytosol | 3.1.2.2 | WP_056424312.1 | -
Fatty acid  CoA ligase  nonanoic acid transport via vectoral Co A coupling | ATP [cytosol] + CoA [cytosol] + H+ [periplasm] + Nonanoate [periplasm] => AMP [cytosol] + H+ [cytosol] + Nonanoyl CoA [cytosol] + Diphosphate [cytosol] | several | - | - | -
Acyl CoA dehydrogenase  nonanoyl CoA | FAD + Nonanoyl CoA <=> FADH2 + Nona 2 enoyl CoA + 2 H+ | cytosol | - | - | -
3 hydroxyacyl CoA dehydratase  3 hydroxynonanoyl CoA | H2O + Nona 2 enoyl CoA <=> 3 Hydroxynonanoyl CoA | cytosol | - | WP_056423511.1 | -
3 hydroxyacyl CoA dehydrogenase  3 oxononaryl CoA | 3 Hydroxynonanoyl CoA + NAD+ => 3 Oxononanoyl CoA + H+ + NADH | cytosol | - | - | -
Acetyl CoA C acyltransferase  3 oxononaryl CoA | 3 Oxononanoyl CoA + CoA => Acetyl-CoA + Heptanoyl-COA | cytosol | - | WP_056425533.1 | -
Acyl CoA dehydrogenase  heptanoyl CoA | FAD + Heptanoyl-COA + 2 H+ <=> FADH2 + Hep 2 enoyl CoA | cytosol | - | - | -
3 hydroxyacyl CoA dehydratase  3 hydroxyheptanoyl CoA | H2O + Hep 2 enoyl CoA <=> 3 Hydroxyheptanoyl CoA | cytosol | - | WP_056423511.1 | -
3 hydroxyacyl CoA dehydrogenase   3 oxoheptaryl CoA | 3 Hydroxyheptanoyl CoA + NAD+ => 3 oxoheptanoyl CoA + H+ + NADH | cytosol | - | - | -
Acetyl CoA C acyltransferase  3 oxoheptaryl CoA | 3 oxoheptanoyl CoA + CoA => Acetyl-CoA + Pentanoyl-CoA | cytosol | - | WP_056425533.1 | -
Fatty acid CoA thioesterase  pentanoate | H2O + Pentanoyl-CoA => CoA + H+ + Pentanoate | cytosol | - | WP_056424312.1 | -
Fatty acid  CoA ligase  pentanoate | ATP + CoA + Pentanoate => AMP + Diphosphate + Pentanoyl-CoA | cytosol | - | - | -
Fatty acid CoA thioesterase  heptanoate | H2O + Heptanoyl-COA => CoA + H+ + Heptanoate | cytosol | - | WP_056424312.1 | -
Acyl-CoA synthetase (7:0) | ATP + CoA + Heptanoate => AMP + Heptanoyl-COA + Diphosphate | cytosol | - | - | -
Fatty acid CoA thioesterase  nonanoate | H2O + Nonanoyl CoA => CoA + H+ + Nonanoate | cytosol | - | WP_056424312.1 | -
Fatty acid  CoA ligase  nonanoic acid | ATP + CoA + Nonanoate => AMP + Nonanoyl CoA + Diphosphate | cytosol | - | - | -
Fatty acid  CoA ligase  Phenyl decanoate transport via vectoral Co A coupling | ATP [cytosol] + CoA [cytosol] + H+ [periplasm] + 10 Phenyldecanoic acid [periplasm] => AMP [cytosol] + H+ [cytosol] + Phenyl Decanoyl CoA Phe C100CoA [cytosol] + Diphosphate [cytosol] | several | - | - | -
Acyl CoA dehydrogenase  Phenyldecanoyl CoA | FAD + Phenyl Decanoyl CoA Phe C100CoA + 2 H+ <=> FADH2 + Phenyl deca 2 enoyl CoA | cytosol | - | WP_056425901.1 | -
3 hydroxyacyl CoA dehydratase  3 hydroxyphenyldecanoyl CoA | H2O + Phenyl deca 2 enoyl CoA <=> 3 Hydroxyphenyldecanoyl CoA | cytosol | - | WP_056423511.1 | -
3 hydroxyacyl CoA dehydrogenase  3 oxophenydecanoyl CoA | 3 Hydroxyphenyldecanoyl CoA + NAD+ => 3 Oxophenyldecanoyl CoA + H+ + NADH | cytosol | - | - | -
Acetyl CoA C acyltransferase  3 oxophenyldecanoyl CoA | 3 Oxophenyldecanoyl CoA + CoA => Acetyl-CoA + Phenyl Octanoyl CoA Phe C80CoA | cytosol | - | - | -
Acyl CoA dehydrogenase  Phenyloctanoyl CoA | FAD + Phenyl Octanoyl CoA Phe C80CoA + 2 H+ <=> FADH2 + Phenyl octa 2 enoyl CoA | cytosol | - | WP_056425901.1 | -
3 hydroxyacyl CoA dehydratase  3 hydroxyphenyloctanoyl CoA | H2O + Phenyl octa 2 enoyl CoA <=> 3 Hydroxyphenyloctanoyl CoA | cytosol | - | WP_056423511.1 | -
3 hydroxyacyl CoA dehydrogenase  3 oxophenyoctanoyl CoA | 3 Hydroxyphenyloctanoyl CoA + NAD+ => 3 Oxophenyloctanoyl CoA + H+ + NADH | cytosol | - | - | -
Acetyl CoA C acyltransferase  3 oxophenyloctanoyl CoA | 3 Oxophenyloctanoyl CoA + CoA => Acetyl-CoA + Phenyl Hexanoyl CoA Phe C160CoA | cytosol | - | - | -
Acyl CoA dehydrogenase  Phenylhexanoyl CoA | FAD + Phenyl Hexanoyl CoA Phe C160CoA + 2 H+ <=> FADH2 + Phenyl hexa 2 enoyl CoA | cytosol | - | WP_056425901.1 | -
3 hydroxyacyl CoA dehydratase  3 hydroxyphenylhexanoyl CoA | H2O + Phenyl hexa 2 enoyl CoA <=> 3 Hydroxyphenylhexanoyl CoA | cytosol | - | WP_056423511.1 | -
3 hydroxyacyl CoA dehydrogenase  3 oxophenyhexanoyl CoA | 3 Hydroxyphenylhexanoyl CoA + NAD+ => 3 Oxophenylhexanoyl CoA + H+ + NADH | cytosol | - | - | -
Acetyl CoA C acyltransferase  3 oxophenylhexanoyl CoA | 3 Oxophenylhexanoyl CoA + CoA => Acetyl-CoA + 4 Phenyl butyryl CoA Phe C4CoA | cytosol | - | - | -
Acyl CoA dehydrogenase  Phenylbutyryl CoA | FAD + 4 Phenyl butyryl CoA Phe C4CoA + 2 H+ <=> FADH2 + 4 Phenyl but 2 enoyl CoA | cytosol | - | WP_056425901.1 | -
3 hydroxyacyl CoA dehydratase  3 hydroxyphenylbutyryl CoA | H2O + 4 Phenyl but 2 enoyl CoA <=> 3 Hydroxyphenylbutanoyl CoA | cytosol | - | WP_056423511.1 | -
3 hydroxyacyl CoA dehydrogenase  3 oxophenybutyryl CoA | 3 Hydroxyphenylbutanoyl CoA + NAD+ => 3 Oxophenylbutanoyl CoA + H+ + NADH | cytosol | - | - | -
Acetyl CoA C acyltransferase  3 oxophenylbutyryl CoA | 3 Oxophenylbutanoyl CoA + CoA => Acetyl-CoA + Phenylacetyl-CoA | cytosol | - | - | -
Fatty acid  CoA ligase  Phenyl nonanoate transport via vectoral Co A coupling | ATP [cytosol] + CoA [cytosol] + H+ [periplasm] + 9 Phenylnonanoic acid [periplasm] => AMP [cytosol] + H+ [cytosol] + Phenyl nonanoyl CoA Phe C90CoA [cytosol] + Diphosphate [cytosol] | several | - | - | -
Acyl CoA dehydrogenase  Phenylnonanoyl CoA | FAD + Phenyl nonanoyl CoA Phe C90CoA + 2 H+ <=> FADH2 + Phenyl nona 2 enoyl CoA | cytosol | - | WP_056425901.1 | -
3 hydroxyacyl CoA dehydratase  3 hydroxyphenylnonanoyl CoA | H2O + Phenyl nona 2 enoyl CoA <=> 3 Hydroxyphenylnonanoyl CoA | cytosol | - | WP_056423511.1 | -
3 hydroxyacyl CoA dehydrogenase  3 oxophenynonanoyl CoA | 3 Hydroxyphenylnonanoyl CoA + NAD+ => 3 Oxophenylnonanoyl CoA + H+ + NADH | cytosol | - | - | -
Acetyl CoA C acyltransferase  3 oxophenylnonanoyl CoA | 3 Oxophenylnonanoyl CoA + CoA => Acetyl-CoA + Phenyl Heptanoyl CoA Phe C70CoA | cytosol | - | - | -
Acyl CoA dehydrogenase  Phenylheptanoyl CoA | FAD + Phenyl Heptanoyl CoA Phe C70CoA + 2 H+ <=> FADH2 + Phenyl hepta 2 enoyl CoA | cytosol | - | WP_056425901.1 | -
3 hydroxyacyl CoA dehydratase  3 hydroxyphenylheptanoyl CoA | H2O + Phenyl hepta 2 enoyl CoA <=> 3 Hydroxyphenylheptanoyl CoA | cytosol | - | WP_056423511.1 | -
3 hydroxyacyl CoA dehydrogenase  3 oxophenyheptanoyl CoA | 3 Hydroxyphenylheptanoyl CoA + NAD+ => 3 Oxophenylheptanoyl CoA + H+ + NADH | cytosol | - | - | -
Acetyl CoA C acyltransferase  3 oxophenylheptanoyl CoA | 3 Oxophenylheptanoyl CoA + CoA => Acetyl-CoA + Phenyl Pentanoyl CoA Phe C50CoA | cytosol | - | - | -
Acyl CoA dehydrogenase  Phenylpentanoyl CoA | FAD + Phenyl Pentanoyl CoA Phe C50CoA + 2 H+ <=> FADH2 + Phenyl pent 2 enoyl CoA | cytosol | - | WP_056425901.1 | -
3 hydroxyacyl CoA dehydratase  3 hydroxyphenylpentanoyl CoA | H2O + Phenyl pent 2 enoyl CoA <=> 3 Hydroxyphenylpentanoyl CoA | cytosol | - | WP_056423511.1 | -
3 hydroxyacyl CoA dehydrogenase  3 oxophenypentanoyl CoA | 3 Hydroxyphenylpentanoyl CoA + NAD+ => 3 Oxophenylpentanoyl CoA + H+ + NADH | cytosol | - | - | -
Acetyl CoA C acyltransferase  3 oxophenylpentaoyl CoA | 3 Oxophenylpentanoyl CoA + CoA => Acetyl-CoA + 3 Phenyl propionyl CoA Phe C30 CoA | cytosol | - | - | -
Acyl CoA dehydrogenase  Phenylpropionyl CoA | FAD + 3 Phenyl propionyl CoA Phe C30 CoA + 2 H+ <=> Cinnamoyl CoA + FADH2 | cytosol | - | WP_056425901.1 | -
Cinnamoyl CoA Hydrolase | Cinnamoyl CoA + H2O => Trans-Cinnamate + CoA + H+ | cytosol | - | - | -
Fatty acid  CoA ligase  6 acetylthiohexanoate transport via vectoral Co A coupling | 6 acetylthiohexanoic acid [periplasm] + ATP [cytosol] + CoA [cytosol] + H+ [periplasm] => 6 Acetylthiohexanoyl CoA [cytosol] + AMP [cytosol] + H+ [cytosol] + Diphosphate [cytosol] | several | - | - | -
Acyl CoA dehydrogenase  6 acetylthiohexanoyl CoA | 6 Acetylthiohexanoyl CoA + FAD + 2 H+ <=> 6 acetylthiohex 2 enoyl CoA + FADH2 | cytosol | - | - | -
3 hydroxyacyl CoA dehydratase  3 hydroxy 6 acetylthiohexanoyl CoA | 6 acetylthiohex 2 enoyl CoA + H2O <=> 3 Hydroxy 6 acetylthiohexanoyl CoA | cytosol | - | WP_056423511.1 | -
3 hydroxyacyl CoA dehydrogenase  3 oxo 6acetylthiohexanoyl CoA | 3 Hydroxy 6 acetylthiohexanoyl CoA + NAD+ => 3 Oxo 6 acetylthiohexanoyl CoA + H+ + NADH | cytosol | - | - | -
Acetyl CoA C acyltransferase  3 oxo 6 acetylthiohexanoyl CoA | 3 Oxo 6 acetylthiohexanoyl CoA + CoA => 4 Acetylthiobutanoyl CoA + Acetyl-CoA | cytosol | - | WP_056425533.1 | -
Acyl CoA dehydrogenase  4 acetylthiobutanoyl CoA | 4 Acetylthiobutanoyl CoA + FAD + 2 H+ <=> 4 acetylthiobut 2 enoyl CoA + FADH2 | cytosol | - | - | -
3 hydroxyacyl CoA dehydratase  3 hydroxy 4 acetylthiobutanoyl CoA | 4 acetylthiobut 2 enoyl CoA + H2O <=> 3 Hydroxy 4 acetylthiobutanyl CoA | cytosol | - | WP_056423511.1 | -
FAO11 | ATP + 8 CoA + 6 FAD + 7 H2O + Hexadecenoate (n-C16:1) + 7 NAD+ => 8 Acetyl-CoA + AMP + 6 FADH2 + 7 H+ + 7 NADH + Diphosphate | cytosol | - | - | -
Fatty acid synthase  n C120 | Decanoate (n-C10:0) + 3 H+ + Malonyl CoA + 2 NADPH => CO2 + CoA + Dodecanoate (n-C12:0) + H2O + 2 NADP+ | cytosol | 2.3.1.85 | - | -
3 hydroxyacyl CoA dehydrogenase  3 oxo  11Z  octadecenyl CoA | 3 hydroxy 11Z octadecenyl CoA + NAD+ => 3 oxo 11Z octadecenyl CoA + H+ + NADH | cytosol | - | - | -
Acetyl CoA C acyltransferase  cis hexadec 9 enoyl CoA | 3 oxo 11Z octadecenyl CoA + CoA => Acetyl-CoA + Hexadecenoyl-CoA (n-C16:1CoA) | cytosol | - | WP_056425533.1 | -
3 hydroxyacyl CoA dehydrogenase  3 oxo  9Z  hexadecenyl CoA | S 3 hydroxy 9Z hexadecenyl CoA + NAD+ => 3 oxo 9Z hexadecenyl CoA + H+ + NADH | cytosol | - | - | -
Acetyl CoA C acyltransferase  cis tetradec 7 enoyl CoA | 3 oxo 9Z hexadecenyl CoA + CoA => Acetyl-CoA + Tetradecenoyl-CoA (n-C14:1CoA) | cytosol | - | WP_056425533.1 | -
3 hydroxyacyl CoA dehydrogenase  3 oxo  7Z  tetradecenyl CoA | S 3 hydroxy 7Z tetradecenyl CoA + NAD+ => 3 oxo 7Z tetradecenyl CoA + H+ + NADH | cytosol | - | - | -
Acetyl CoA C acyltransferase  cis dodedec 5 enoyl CoA  C121d5 | 3 oxo 7Z tetradecenyl CoA + CoA => Acetyl-CoA + Cis dodedec 5 enoyl CoA | cytosol | - | WP_056425533.1 | -
3 hydroxyacyl CoA dehydrogenase  3 oxo  5Z  dodedecenyl CoA | S 3 hydroxy 5Z dodedecenyl CoA + NAD+ => 3 oxo 5Z dodedecenyl CoA + H+ + NADH | cytosol | - | - | -
Acetyl CoA C acyltransferase  cis dec 3 enoyl CoA  C101d3 | 3 oxo 5Z dodedecenyl CoA + CoA => Acetyl-CoA + 1-decanoyl-CoA | cytosol | - | WP_056425533.1 | -
Decenyl coa cis trans isomerization  cis dec 3 enoyl CoA | 1-decanoyl-CoA => Trans-Dec-2-enoyl-CoA + H+ | cytosol | - | - | -
3 hydroxyacyl CoA dehydrogenase  3 oxo  9Z  octadecenyl CoA | S 3 hydroxy 9Z octadecenyl CoA + NAD+ => 3 oxo 9Z octadecenyl CoA + H+ + NADH | cytosol | - | - | -
Acetyl CoA C acyltransferase  cis hexadec 7 enoyl CoA | 3 oxo 9Z octadecenyl CoA + CoA => Acetyl-CoA + Cis hexadec 7 enoyl CoA | cytosol | - | WP_056425533.1 | -
3 hydroxyacyl CoA dehydrogenase  3 oxo  7Z  hexadecenyl CoA | S 3 hydroxy 7Z hexadecenyl CoA + NAD+ => 3 oxo 7Z hexadecenyl CoA + H+ + NADH | cytosol | - | - | -
Acetyl CoA C acyltransferase  cis tetradec 5 enoyl CoA | 3 oxo 7Z hexadecenyl CoA + CoA => Acetyl-CoA + Cis tetradec 5 enoyl CoATetradecenoyl CoA n C141d5CoA | cytosol | - | WP_056425533.1 | -
3 hydroxyacyl CoA dehydrogenase  3 oxo  5Z  tetradecenyl CoA | 3-hydroxy-(5Z)-dodecenoyl-CoA + NAD+ => 3 oxo 5Z tetradecenyl CoA + H+ + NADH | cytosol | - | - | -
Acetyl CoA C acyltransferase  cis dodedec 3 enoyl CoA  C121d3 | 3 oxo 5Z tetradecenyl CoA + CoA => Acetyl-CoA + Cis dodedec 3 enoyl CoAdodedecenoyl CoA n C121d3CoA | cytosol | - | WP_056425533.1 | -
Dodecenyl coa cis trans isomerization  cis dodec 3 enoyl CoA | Cis dodedec 3 enoyl CoAdodedecenoyl CoA n C121d3CoA => Trans-Dodec-2-enoyl-CoA | cytosol | - | - | -
3 hydroxyacyl CoA dehydrogenase  3 oxo  9Z 12Z  octadec dienyl CoA | S 3 hydroxy 9Z 12Z octadecedienyl CoA + NAD+ => 3 oxo 9Z 12Z octadec dienyl CoA + H+ + NADH | cytosol | - | - | -
Acetyl CoA C acyltransferase  cis cis hexadec 7 10 dienoyl CoA | 3 oxo 9Z 12Z octadec dienyl CoA + CoA => Acetyl-CoA + Cis cis hexadec 7 10 dienoyl CoA | cytosol | - | WP_056425533.1 | -
3 hydroxyacyl CoA dehydrogenase  3 oxo  7Z 10Z  hexadec dienyl CoA | 3-hydroxy-(7Z,10Z)-hexadecadienoyl-CoA + NAD+ => 3-oxo-(7Z,10Z)-hexadecadienoyl-CoA + H+ + NADH | cytosol | - | - | -
Acetyl CoA C acyltransferase  cis cis tetradec 5 8 dienoyl CoA | 3-oxo-(7Z,10Z)-hexadecadienoyl-CoA + CoA => Acetyl-CoA + Cis cis tetradec 5 8 dienoyl CoA | cytosol | - | WP_056425533.1 | -
3 hydroxyacyl CoA dehydrogenase  3 oxo  5Z 8Z  tetradec dienyl CoA | S 3 hydroxy 5Z 8Z tetradecedienyl CoA + NAD+ => 3 oxo 5Z 8Z tetradec dienyl CoA + H+ + NADH | cytosol | - | - | -
Acetyl CoA C acyltransferase  cis cis dodedec 3 6 dienoyl CoA | 3 oxo 5Z 8Z tetradec dienyl CoA + CoA => Acetyl-CoA + Cis cis dodedec 3 6 dienoyl CoA | cytosol | - | WP_056425533.1 | -
Cis trans isomerization  cis trans isomerization  3Z 6Z dodec dienoyl CoA | Cis cis dodedec 3 6 dienoyl CoA => Trans cis dodedec 2 6 dienoyl CoA | cytosol | - | - | -
3 hydroxyacyl CoA dehydrogenase  3 oxo  6Z  dodedecenyl CoA | S 3 hydroxy 6Z dodedecenyl CoA + NAD+ => 3 oxo 6Z dodedecenyl CoA + H+ + NADH | cytosol | - | - | -
Acetyl CoA C acyltransferase  4 cis decenoyl CoA | 3 oxo 6Z dodedecenyl CoA + CoA => Acetyl-CoA + 4 cis decenoyl CoA | cytosol | - | WP_056425533.1 | -
Acyl CoA dehydrogenase  4 cis decenoyl CoA | 4 cis decenoyl CoA + FAD + 2 H+ <=> 2 trans 4 cis decadienoyl CoA + FADH2 | cytosol | - | - | -
PLCD | H2O + Phosphatidyl 1D myo inositol => 1,2-Diacyl-sn-glycerol (dihexadecanoyl, n-C16:0) + H+ + 1D-myo-Inositol 1-phosphate | cytosol | - | - | -

Genes: WP_056425901.1, WP_056423511.1, WP_056424312.1, WP_056425533.1